One subsystem of AGORA2 Streptococcus pneumoniae GA49447, a genome-scale metabolic model of Streptococcus pneumoniae GA49447, version 2.01: 7 reactions and 6 genes.

reaction | equation | compartment | EC | gene rule | PMID
5aizc decarboxylase | 5-amino-1-(5-phospho-D-ribosyl)imidazole-4-carboxylate + H+ → 5-amino-1-(5-phospho-D-ribosyl)imidazole + CO2 | cytosol | 4.1.1.21 | (SPAR113_RS04115 and SPAR113_RS04120) or SPAR113_RS04120 or SPAR113_RS04115 | -
Purine-Nucleoside Phosphorylase (Deoxyadenosine) | 2-deoxyadenosine + phosphate ⇌ 2-Deoxy-D-ribose 1-phosphate + Adenine | cytosol | 2.4.2.1 | SPAR113_RS07645 or SPAR113_RS07625 | -
Purine-Nucleoside Phosphorylase (Deoxyguanosine) | Deoxyguanosine + phosphate ⇌ 2-Deoxy-D-ribose 1-phosphate + Guanine | cytosol | 2.4.2.1, 2.4.2.4 | SPAR113_RS07645 or SPAR113_RS07625 | -
Purine-Nucleoside Phosphorylase (Deoxyinosine) | Deoxyinosine + phosphate ⇌ 2-Deoxy-D-ribose 1-phosphate + Hypoxanthine | cytosol | 2.4.2.1, 2.4.2.4 | SPAR113_RS07645 or SPAR113_RS07625 | -
Purine-Nucleoside Phosphorylase (Inosine) | Inosine + phosphate ⇌ Hypoxanthine + alpha-D-Ribose 1-phosphate | cytosol | 2.4.2.1, 2.4.2.15 | SPAR113_RS07645 or SPAR113_RS07625 | -
Purine-Nucleoside Phosphorylase (Guanosine) | Guanosine + phosphate ⇌ Guanine + alpha-D-Ribose 1-phosphate | cytosol | 2.4.2.1, 2.4.2.15 | SPAR113_RS07625 or SPAR113_RS07645 | -
xanthine phosphoribosyltransferase | 5-Phospho-alpha-D-ribose 1-diphosphate + Xanthine → Diphosphate + Xanthosine 5-phosphate | cytosol | 2.4.2.22, 2.4.2.8 | SPAR113_RS14765 or SPAR113_RS12440 | -

Genes: SPAR113_RS04115, SPAR113_RS04120, SPAR113_RS07645, SPAR113_RS07625, SPAR113_RS14765, SPAR113_RS12440

Subsystem: Purine catabolism